2702.465 (emmamglass/bacterialvaginosis_interactions): One carbon pool by folate
Organism: Gardnerella vaginalis
11 reactions and 5 genes.
The model file names no subsystems; reactions are grouped by the subsystem or pathway that their identifiers have in BiGG, VMH, KEGG or MetaCyc, so a group may be only a fragment of its pathway.
Identifiers like lpil:LIP_0154 are KEGG genes, often of other species, which seem to stand in for this genome's matching genes.

reaction | equation | compartment | EC | gene rule | PMID
5-Formyltetrahydrofolate Cyclo-Ligase | 5-Formyltetrahydrofolate + ATP → ADP + Phosphate + 5-10-Methenyltetrahydrofolate | cytosol | 6.3.3.2 | lpil:LIP_0154 | -
Methenyltetrahydrofolate Cyclohydrolase | H+ + 10-Formyltetrahydrofolate ⇌ 5-10-Methenyltetrahydrofolate + H2O | cytosol | 3.5.4.9 | gva:HMPREF0424_0600 | -
Methylenetetrahydrofolate Dehydrogenase (Nadp+) | NADPH + 5-10-Methenyltetrahydrofolate ⇌ NADP + 5-10-Methylenetetrahydrofolate | cytosol | 1.5.1.5 | gva:HMPREF0424_0600 | -
Formate--Tetrahydrofolate Ligase | ATP + Formate + Tetrahydrofolate ⇌ ADP + Phosphate + 10-Formyltetrahydrofolate | cytosol | 6.3.4.3 | gvg:HMPREF0421_20275 | -
10-Formyltetrahydrofolate:L-methionyl-tRNA N-formyltransferase | L-Methionyl-tRNA + 10-Formyltetrahydrofolate ⇌ N-Formylmethionyl-tRNA + H+ + Tetrahydrofolate | cytosol | 2.1.2.9 | thef:E1B22_08265 | -
5,6,7,8-Tetrahydrofolate:Nadp+ Oxidoreductase | Folate + 2 NADPH + 2 H+ ⇌ 2 NADP + Tetrahydrofolate | cytosol | 1.5.1.3 | gvg:HMPREF0421_20548 | -
5,6,7,8-tetrahydrofolate:NADP+ oxidoreductase | NADP + Tetrahydrofolate ⇌ NADPH + H+ + Dihydrofolate | cytosol | 1.5.1.3 | gvg:HMPREF0421_20548 | -
Dihydrofolate:NAD+ oxidoreductase | NAD + Dihydrofolate ⇌ NADH + H+ + Folate | cytosol | 1.5.1.3 | gvg:HMPREF0421_20548 | -
5,6,7,8-Tetrahydrofolate:NAD+ oxidoreductase | 2 NAD + Tetrahydrofolate ⇌ 2 NADH + 2 H+ + Folate | cytosol | 1.5.1.3 | gvg:HMPREF0421_20548 | -
Dihydrofolate:NADP+ oxidoreductase | NADP + Dihydrofolate ⇌ NADPH + H+ + Folate | cytosol | 1.5.1.3 | gvg:HMPREF0421_20548 | -
5,6,7,8-Tetrahydrofolate:NAD+ oxidoreductase | NADH + H+ + Dihydrofolate ⇌ NAD + Tetrahydrofolate | cytosol | 1.5.1.3 | gvg:HMPREF0421_20548 | -

Genes: gva:HMPREF0424_0600, gvg:HMPREF0421_20275, thef:E1B22_08265, gvg:HMPREF0421_20548, lpil:LIP_0154